One subsystem of KBase model GCF_000006845.1, a genome-scale metabolic model of Neisseria gonorrhoeae FA 1090: 10 reactions.
The model file names no subsystems; reactions are grouped by the subsystem or pathway that their identifiers have in BiGG, VMH, KEGG or MetaCyc, so a group may be only a fragment of its pathway.

1. LPS heptose kinase I (LPS core synthesis)
   ATP + heptosyl-heptosyl-kdo2-lipidA -> ADP + 4 H+ + phospho-heptosyl-heptosyl-kdo2-lipidA  (cytosol)

2. heptosyltransferase III (LPS core synthesis)
   ADP-L-glycero-D-manno-heptose + phospho-heptosyl-heptosyl-kdo2-lipidA -> ADP + heptosyl-phospho-heptosyl-heptosyl-kdo2-lipidA  (cytosol)

3. LPS heptose kinase II (LPS core synthesis)
   ATP + heptosyl-phospho-heptosyl-heptosyl-kdo2-lipidA -> ADP + H+ + phospho-heptosyl-phospho-heptosyl-heptosyl-kdo2-lipidA  (cytosol)

4. 3-deoxy-D-manno-octulosonic acid transferase III (LPS core biosynthesis)
   CMP-KDO + phospho-heptosyl-phospho-heptosyl-heptosyl-kdo2-lipidA -> CMP + H+ + kdo-phospho-heptosyl-phospho-heptosyl-heptosyl-kdo2-lipidA  (cytosol)

5. rhamnosyltransferase I (LPS core biosynthesis)
   4 H+ + dTDP-rhamnose + kdo-phospho-heptosyl-phospho-heptosyl-heptosyl-kdo2-lipidA -> dTDP + inner core oligosaccharide lipid A  (cytosol)

6. glucosyltransferase I (LPS core synthesis)
   UDP-glucose + inner core oligosaccharide lipid A -> UDP + 4 H+ + glucosyl-inner core oligosaccharide lipid A  (cytosol)

7. galactosyltransferase I (LPS core synthesis)
   UDP-glucose + glucosyl-inner core oligosaccharide lipid A -> UDP + galactosyl-glucosyl-inner core oligosaccharide lipid A  (cytosol)

8. glucosyltransferase II (LPS core synthesis)
   UDP-glucose + galactosyl-glucosyl-inner core oligosaccharide lipid A -> UDP + glucosyl-galactosyl-glucosyl-inner core oligosaccharide lipid A  (cytosol)

9. glucosyltransferase III (LPS core synthesis)
   UDP-glucose + glucosyl-galactosyl-glucosyl-inner core oligosaccharide lipid A -> UDP + glucosyl-glucosyl-galactosyl-glucosyl-inner core oligosaccharide lipid A  (cytosol)

10. heptosyltransferase IV (LPS core synthesis)
   ADP-L-glycero-D-manno-heptose + glucosyl-glucosyl-galactosyl-glucosyl-inner core oligosaccharide lipid A -> ADP + core oligosaccharide lipid A  (cytosol)

Subsystem: Lipopolysaccharide Biosynthesis / Recycling